One subsystem of Path2Models BMID000000141143, a genome-scale metabolic model of Salmonella typhimurium (strain LT2 / SGSC1412 / ATCC 700720): 29 reactions and 31 genes.
The model assigns no subsystems; reactions are grouped by the KEGG pathway of their KEGG reaction, so a group may be only a fragment of its pathway. Arrows are two-way because the pipeline did not curate directions.

- H(+) + hydrogen peroxide + Iminoaspartate <=> dioxygen + L-aspartate(1-) in the intracellular. L-aspartate:oxygen oxidoreductase (EC 1.4.3.16), encoded by nadB or MetaCyc_GH9O_334_MONOMER.
- H(+) + H(+) + Iminoaspartate + NADPH <=> L-aspartate(1-) + NADP(+) in the intracellular. L-aspartate:NADP+ oxidoreductase (deaminating) (EC 1.4.1.21), encoded by nadB.
- H(+) + H(+) + NADH(2-) + Iminoaspartate <=> L-aspartate(1-) + NAD(+) in the intracellular. L-aspartate:NAD+ oxidoreductase (deaminating) (EC 1.4.1.21), encoded by nadB.
- H(+) + diphosphate(3-) + AMP + NAD(+) <=> NH4(+) + ATP + deamido-NAD(2-) in the intracellular. deamido-NAD+:ammonia ligase (AMP-forming) (EC 6.3.1.5, 6.3.5.1), encoded by nadE or MetaCyc_GH9O_2028_MONOMER.
- H2O + deamido-NAD(2-) <=> 2 H(+) + AMP + nicotinate beta-D-ribonucleotide in the intracellular. Deamino-NAD+ nucleotidohydrolase (EC 3.6.1.22, 3.6.1.9), encoded by yjaD.
- 2 H(+) + 5-phosphoribosyl diphosphate + quinolinate(2-) <=> diphosphate(3-) + CO(2) + nicotinate beta-D-ribonucleotide in the intracellular. Nicotinate-nucleotide:pyrophosphate phosphoribosyltransferase (carboxylating) (EC 2.4.2.19), encoded by nadC or MetaCyc_GH9O_180_MONOMER.
- nicotinate beta-D-ribonucleotide + H2O <=> beta-D-ribosylnicotinate + phosphate in the intracellular. Nicotinate D-ribonucleotide phosphohydrolase (EC 3.1.3.5), encoded by ushA or STM2332 or surE or yjjG.
- H(+) + nicotinate + alpha-D-ribose 1-phosphate(2-) <=> beta-D-ribosylnicotinate + phosphate in the intracellular. Nicotinate D-ribonucleoside:orthophosphate ribosyltransferase (EC 2.4.2.1), encoded by deoD.
- H(+) + nicotinate beta-D-ribonucleotide + ATP <=> diphosphate(3-) + deamido-NAD(2-) in the intracellular. ATP:nicotinamide-nucleotide adenylyltransferase (EC 2.7.7.1, 2.7.7.18), encoded by nadD or MetaCyc_GH9O_2898_MONOMER.
- H2O + ATP + deamido-NAD(2-) + L-glutamine zwitterion <=> H(+) + diphosphate(3-) + AMP + NAD(+) + L-glutamate in the intracellular. Deamido-NAD+:L-glutamine amido-ligase (AMP-forming) (EC 6.3.1.5, 6.3.5.1), encoded by nadE or MetaCyc_GH9O_2028_MONOMER.
- H2O + NAD(+) <=> 2 H(+) + AMP + beta-nicotinamide D-ribonucleotide in the intracellular. NAD+ phosphohydrolase (EC 3.6.1.22, 3.6.1.9, 6.5.1.2), encoded by yjaD or MetaCyc_GH9O_5145_MONOMER.
- H(+) + ATP + beta-nicotinamide D-ribonucleotide <=> diphosphate(3-) + NAD(+) in the intracellular. ATP:nicotinamide-nucleotide adenylyltransferase (EC 2.7.7.1, 2.7.7.18), encoded by nadD or MetaCyc_GH9O_5747_MONOMER.
- H(+) + NADP(+) + ADP <=> ATP + NAD(+) in the intracellular. ATP:NAD+ 2'-phosphotransferase (EC 2.7.1.23), encoded by yfjB or pntA or pntB or udhA.
- NADPH + NAD(+) <=> NADH(2-) + NADP(+) in the intracellular. NADPH:NAD+ oxidoreductase (EC 1.6.1.1, 1.6.1.2), encoded by udhA or pntA or pntB or yfjB or MetaCyc_GH9O_1832_MONOMER or MetaCyc_GH9O_1833_MONOMER or MetaCyc_GH9O_5101_MONOMER.
- 2 H(+) + 2 NADH(2-) + dioxygen + 4-(6-hydroxypyridin-3-yl)-4-oxobutanoate <=> 4-oxobutanoate + H2O + 2 NAD(+) + pyridine-2,5-diol in the intracellular. 6-hydroxy-3-succinoylpyridine hydrolase (EC 1.14.13.163, 3.7.1.-), no gene assigned.
- H(+) + N-formylmaleamate <=> dioxygen + pyridine-2,5-diol in the intracellular. 2,5-dihydroxypyridine:oxygen 5,6-oxidoreductase (EC 1.13.11.9), no gene assigned.
- H2O + NADP(+) <=> NAD(+) + phosphate in the intracellular. NADP+ 2'-phosphohydrolase (EC 3.1.3.-), no gene assigned.
- H2O + NAD(+) <=> H(+) + nicotinamide + ADP-D-ribose in the intracellular. NAD nucleosidase, mitochondrial (EC 3.2.2.5, 3.2.2.6, 3.5.1.-), no gene assigned.
- H2O + nicotinamide <=> NH4(+) + nicotinate in the intracellular. Nicotinamide amidohydrolase (EC 3.5.1.19), encoded by pncA or MetaCyc_GH9O_2048_MONOMER.
- H(+) + nicotinate + 5-phosphoribosyl diphosphate <=> diphosphate(3-) + nicotinate beta-D-ribonucleotide in the intracellular. Nicotinate D-ribonucleotide:diphosphate phosphoribosyltransferase (EC 2.4.2.11), encoded by pncB or MetaCyc_GH9O_2500_MONOMER.
- H2O + beta-nicotinamide D-ribonucleotide <=> NH4(+) + nicotinate beta-D-ribonucleotide in the intracellular. Nicotinamide-D-ribonucleotide amidohydrolase (EC 3.5.1.42), encoded by MetaCyc_GH9O_3510_MONOMER.
- H2O + maleamate <=> maleate(2-) + NH4(+) in the intracellular. maleamate amidohydrolase (EC 3.5.1.107), no gene assigned.
- fumarate(2-) <=> maleate(2-) in the intracellular. Maleate cis-trans-isomerase (EC 5.2.1.1), no gene assigned.
- H(+) + nicotinamide + alpha-D-ribose 1-phosphate(2-) <=> beta-nicotinamide D-riboside + phosphate in the intracellular. N-Ribosylnicotinamide:orthophosphate ribosyltransferase (EC 2.4.2.1), encoded by deoD.
- H2O + beta-nicotinamide D-ribonucleotide <=> beta-nicotinamide D-riboside + phosphate in the intracellular. Nicotinamide ribonucleotide phosphohydrolase (EC 3.1.3.5), encoded by ushA or STM2332 or surE or yjjG or MetaCyc_GH9O_3066_MONOMER.
- H(+) + beta-nicotinamide D-ribonucleotide + ADP <=> beta-nicotinamide D-riboside + ATP in the intracellular. ATP:N-ribosylnicotinamide 5'-phosphotransferase (EC 2.7.1.22), encoded by MetaCyc_GH9O_5747_MONOMER.
- H2O + beta-nicotinamide D-ribonucleotide <=> H(+) + nicotinamide + D-ribose 5-phosphate in the intracellular. Nicotinamide D-ribonucleotide phosphoribohydrolase (EC 3.2.2.14), no gene assigned.
- Iminoaspartate + glycerone phosphate <=> 2 H2O + quinolinate(2-) + phosphate in the intracellular. glycerone phosphate:iminosuccinate alkyltransferase (cyclizing) (EC 2.5.1.72), encoded by nadA or MetaCyc_GH9O_2765_MONOMER.
- H2O + N-formylmaleamate <=> H(+) + formate + maleamate in the intracellular. N-formylmaleamic acid amidohydrolase (EC 3.5.1.106), no gene assigned.

Subsystem: Nicotinate and nicotinamide metabolism